Primary bile acid biosynthesis in Limosilactobacillus reuteri
Subsystem of Lactobacillus reuteri strain 114h (Tjmoutinho/Lactobacillus), a genome-scale metabolic model of Limosilactobacillus reuteri. It holds 8 reactions and 4 genes.
The model file names no subsystems; reactions are grouped by the subsystem or pathway that their identifiers have in BiGG, VMH, KEGG or MetaCyc, so a group may be only a fragment of its pathway.

1. chenodeoxycholoyltaurine amidohydrolase, EC 3.5.1.24, 3.5.1.74
   H2O + Taurochenodeoxycholate <-> Taurine + Chenodiol  (cytosol)
   Genes: 1598_._325_._peg_._1408 or 1598_._325_._peg_._159

2. Taurocholate amidohydrolase, EC 3.5.1.24
   H2O + Taurocholate <-> Taurine + Cholate  (cytosol)
   Genes: 1598_._325_._peg_._1408 or 1598_._325_._peg_._159

3. Glycocholate amidohydrolase, EC 3.5.1.24
   H2O + Glycocholate <-> Glycine + Cholate  (cytosol)
   Genes: 1598_._325_._peg_._1408 or 1598_._325_._peg_._159

4. Glycochenodeoxycholate amidohydrolase, EC 3.5.1.24
   H2O + Glycochenodeoxycholate <-> Glycine + Chenodiol  (cytosol)
   Genes: 1598_._325_._peg_._1408 or 1598_._325_._peg_._159

5. 3alpha,7alpha,12alpha-trihydroxy-5beta-cholanoyl-CoA:propanoyl-CoA C-acyltransferase, EC 2.3.1.176
   Propionyl-CoA + Choloyl-CoA <-> CoA + 3alpha,7alpha,12alpha-Trihydroxy-5beta-24-oxocholestanoyl-CoA  (cytosol)
   Genes: 1598_._325_._peg_._1321

6. 3alpha,7alpha,12alpha,24-tetrahydroxy-5beta-cholestanoyl-CoA:NAD+ oxidoreductase, EC 1.1.1.35
   NAD + 3alpha,7alpha,12alpha,24-Tetrahydroxy-5beta-cholestanoyl-CoA <-> NADH + H+ + 3alpha,7alpha,12alpha-Trihydroxy-5beta-24-oxocholestanoyl-CoA  (cytosol)
   Genes: 1598_._325_._peg_._592

7. 3alpha,7alpha,24-trihydroxy-5beta-cholestanoyl-CoA:NAD+ oxidoreductase, EC 1.1.1.35
   NAD + 3alpha,7alpha,24-Trihydroxy-5beta-cholestanoyl-CoA <-> NADH + H+ + 3alpha,7alpha-Dihydroxy-5beta-24-oxocholestanoyl-CoA  (cytosol)
   Genes: 1598_._325_._peg_._592

8. Propanoyl-CoA:acetyl-CoA C-acyltransferase, EC 2.3.1.176
   Propionyl-CoA + Chenodeoxycholoyl-CoA <-> CoA + 3alpha,7alpha-Dihydroxy-5beta-24-oxocholestanoyl-CoA  (cytosol)
   Genes: 1598_._325_._peg_._1321